Transport, solvent extrusion in an organism or community that the file does not name
Subsystem of SRR9274718.asm1 (Gibbons-Lab/2021_microbiome_course_data), a genome-scale metabolic model of an organism or community that the file does not name. It holds 3 reactions and 2 genes.
The model file names no subsystems; reactions are grouped by the subsystem or pathway that their identifiers have in BiGG, VMH, KEGG or MetaCyc, so a group may be only a fragment of its pathway.

1. Chloramphenicol extrusion via ABC system
   ATP [cytosol] + Chloramphenicol [cytosol] + H2O [cytosol] => ADP [cytosol] + Chloramphenicol [extracellular space] + H+ [cytosol] + Phosphate [cytosol]
   Genes: k141_29_129

2. Formaldehyde extrusion  pp
   Formaldehyde [cytosol] + H+ [periplasm] => Formaldehyde [periplasm] + H+ [cytosol]
   Genes: k141_34_83

3. Phenylethanol extrusiont via ABC system
   ATP [cytosol] + H2O [cytosol] + Phenylethyl alcohol [cytosol] => ADP [cytosol] + H+ [cytosol] + Phenylethyl alcohol [extracellular space] + Phosphate [cytosol]
   Genes: k141_29_129